Pyrimidine metabolism in Gardnerella vaginalis
Subsystem of 2702.518 (emmamglass/bacterialvaginosis_interactions), a genome-scale metabolic model of Gardnerella vaginalis. It holds 34 reactions and 33 genes.
The model file names no subsystems; reactions are grouped by the subsystem or pathway that their identifiers have in BiGG, VMH, KEGG or MetaCyc, so a group may be only a fragment of its pathway.
Identifiers like gvh:HMPREF9231_0811 are KEGG genes, often of other species, which seem to stand in for this genome's matching genes.

1. OPRT (rxn38243_c), EC 2.4.2.10
   PPi + Orotidylic acid + H+ <=> PRPP + Orotate  (cytosol)
   Genes: gvh:HMPREF9231_0811 or bla:BLA_0674

2. UMP diphosphorylase (rxn29942_c), EC 2.4.2.9
   Uracil + PRPP => PPi + H+ + UMP  (cytosol)
   Genes: gvg:HMPREF0421_20089

3. Rxnqt-4150 (rxn31059_c), EC 3.1.3.5
   H2O + UMP => Uridine + Phosphate  (cytosol)
   Genes: bih:BIP78_1623

4. Uridine:Phosphate Alpha-D-Ribosyltransferase (rxn01366_c), EC 2.4.2.2, 2.4.2.3
   Phosphate + Uridine <=> Uracil + Ribose 1-phosphate  (cytosol)
   Genes: psyt:DSAG12_03462

5. deoxyuridine:orthophosphate 2-deoxy-D-ribosyltransferase (rxn01799_c), EC 2.4.2.1, 2.4.2.23, 2.4.2.3
   Phosphate + Deoxyuridine <=> Uracil + deoxyribose-1-phosphate  (cytosol)
   Genes: psyt:DSAG12_03462

6. dTTP:uridine 5'-phosphotransferase (rxn01516_c), EC 2.7.1.48
   Uridine + TTP <=> H+ + UMP + dTDP  (cytosol)

7. Ump Kinase (rxn32095_c), EC 2.7.4.14, 2.7.4.22, 2.7.4.4
   ATP + H+ + UMP <=> ADP + UDP  (cytosol)
   Genes: gvg:HMPREF0421_20809 or ske:Sked_19860

8. dUTP:uridine 5'-phosphotransferase (rxn01679_c), EC 2.7.1.48
   Uridine + dUTP <=> H+ + UMP + dUDP  (cytosol)

9. 2'-Deoxyuridine 5'-diphosphate:oxidized-thioredoxin (rxn30431_c), EC 1.17.4.1
   UDP + trdrd <=> dUDP + H2O + trdox  (cytosol)
   Genes: gvg:HMPREF0421_21332 or gvg:HMPREF0421_21333 or mev:Metev_0772

10. ATP:dUMP phosphotransferase (rxn30447_c), EC 2.7.4.4, 2.7.4.9
   ATP + H+ + dUMP <=> ADP + dUDP  (cytosol)
   Genes: gvh:HMPREF9231_1283

11. Thioredoxin Reductase (Nadph) (rxn32758_c), EC 1.6.4.5, 1.8.1.9
   trdox + NADPH + H+ <=> trdrd + NADP  (cytosol)
   Genes: cmr:Cycma_1744 or tac:Ta0984 or tsm:ASU32_13775 or gvg:HMPREF0421_20118

12. 2'-Deoxycytidine diphosphate:oxidized-thioredoxin 2'-oxidoreductase (rxn30430_c), EC 1.17.4.1
   CDP + trdrd <=> dCDP + H2O + trdox  (cytosol)
   Genes: gvg:HMPREF0421_21332 or gvg:HMPREF0421_21333 or mev:Metev_0772

13. Cytidylate Kinase (rxn28376_c), EC 2.7.4.14, 2.7.4.25
   ATP + H+ + dCMP <=> ADP + dCDP  (cytosol)
   Genes: ske:Sked_19860

14. Thymidylate Kinase (rxn33672_c), EC 2.7.4.12, 2.7.4.13, 2.7.4.9
   ATP + H+ + dTMP <=> dTDP + ADP  (cytosol)
   Genes: gvh:HMPREF9231_1283

15. (S)-dihydroorotate:quinone oxidoreductase (rxn31423_c), EC 1.3.5.2
   S-Dihydroorotate + Chinone <=> Quinol + Orotate  (cytosol)
   Genes: gvh:HMPREF9231_1161

16. (S)-Dihydroorotate:Nad+ Oxidoreductase (rxn01361_c), EC 1.3.1.14, 1.3.3.2
   NAD + S-Dihydroorotate <=> NADH + H+ + Orotate  (cytosol)
   Genes: gvg:HMPREF0421_20752

17. CARBPSYN-RXN (rxn38060_c), EC 6.3.5.5
   L-Glutamine + H2CO3 + H2O + 2 ATP => L-Glutamate + Carbamoylphosphate + 2 ADP + Phosphate + 2 H+  (cytosol)
   Genes: gvh:HMPREF9231_0806 or haxi:HAALTHF_04080n or gvh:HMPREF9231_0807

18. ASPCARBTRANS-RXN (rxn35448_c), EC 2.1.3.2
   L-Aspartate + Carbamoylphosphate => N-Carbamoyl-L-aspartate + Phosphate + H+  (cytosol)
   Genes: gvg:HMPREF0421_20748

19. Dihydroorotase (rxn35449_c), EC 3.5.2.3
   H+ + N-Carbamoyl-L-aspartate <=> H2O + S-Dihydroorotate  (cytosol)
   Genes: gvg:HMPREF0421_20749

20. Dctp Deaminase (rxn32567_c), EC 3.5.4.13
   dCTP + H2O + H+ <=> dUTP + NH3  (cytosol)
   Genes: gvg:HMPREF0421_20194

21. Dutp Pyrophosphatase (rxn32257_c), EC 3.6.1.19, 3.6.1.23
   H2O + dUTP => PPi + 2 H+ + dUMP  (cytosol)
   Genes: gvg:HMPREF0421_20624 or cst:CLOST_0588 or gvh:HMPREF9231_1158

22. 5'-Nucleotidase (Dump) (rxn29956_c), EC 3.1.3.5
   dUMP + H2O => Deoxyuridine + Phosphate  (cytosol)
   Genes: bih:BIP78_1623

23. 5,10-Methylenetetrahydrofolate:dUMP C-methyltransferase (rxn32556_c), EC 2.1.1.45
   5-10-Methylenetetrahydrofolate + dUMP => dTMP + Dihydrofolate  (cytosol)
   Genes: gvg:HMPREF0421_20547

24. 5'-nucleotidase (dTMP) (rxn29955_c), EC 3.1.3.35, 3.1.3.5
   dTMP + H2O => Thymidine + Phosphate  (cytosol)
   Genes: bih:BIP78_1623

25. P1,P4-Bis(5'-Uridyl)-Tetraphosphate Uridylohydrolase (rxn00714_c), EC 3.6.1.17
   UppppU + H2O => UTP + H+ + UMP  (cytosol)
   Genes: pas:Pars_2202

26. CTP aminohydrolase (rxn00407_c), EC 3.5.4.13
   H2O + CTP + H+ <=> UTP + NH3  (cytosol)
   Genes: gvg:HMPREF0421_20194

27. CTP synthase (rxn33242_c), EC 6.3.4.2
   H2O + ATP + L-Glutamine + UTP => ADP + Phosphate + L-Glutamate + CTP + 2 H+  (cytosol)
   Genes: gvg:HMPREF0421_21084

28. Utp:Ammonia Ligase (Adp-Forming) (rxn32058_c), EC 6.3.4.2
   ATP + NH3 + UTP => ADP + Phosphate + CTP + 2 H+  (cytosol)
   Genes: gvg:HMPREF0421_21084

29. 5'-Nucleotidase (Dcmp) (rxn29952_c), EC 3.1.3.-, 3.1.3.5
   dCMP + H2O => Deoxycytidine + Phosphate  (cytosol)
   Genes: bih:BIP78_1623

30. Cytidine-5'-Monophosphate Phosphohydrolase (rxn32982_c), EC 3.1.3.5, 3.1.3.91
   H2O + CMP => Cytidine + Phosphate  (cytosol)
   Genes: bih:BIP78_1623

31. ODCase (rxn38244_c), EC 4.1.1.23
   H+ + Orotidylic acid => CO2 + UMP  (cytosol)
   Genes: gvg:HMPREF0421_20759 or gvg:HMPREF0421_20750

32. ATP:pseudouridine 5'-phosphotransferase (rxn02375_c), EC 2.7.1.83
   Pseudouridine + ATP <=> Pseudouridine 5'-phosphate + ADP + H+  (cytosol)
   Genes: gvg:HMPREF0421_21148

33. Cytidine-5'-Monophosphate Phosphoribohydrolase (rxn15049_c), EC 3.2.2.10
   H2O + CMP <=> Cytosine + alpha-D-Ribose 5-phosphate  (cytosol)
   Genes: prag:EKN56_03970

34. Cytidylate Kinase (rxn27766_c), EC 2.7.4.14, 2.7.4.25
   ATP + CMP + H+ <=> ADP + CDP  (cytosol)
   Genes: ske:Sked_19860

Genes: gvh:HMPREF9231_0811, bla:BLA_0674, gvh:HMPREF9231_0806, haxi:HAALTHF_04080n, gvh:HMPREF9231_0807, gvg:HMPREF0421_20194, pas:Pars_2202, cmr:Cycma_1744, tac:Ta0984, tsm:ASU32_13775, gvg:HMPREF0421_20118, gvg:HMPREF0421_21332, gvg:HMPREF0421_21333, mev:Metev_0772, gvg:HMPREF0421_20089, bih:BIP78_1623, gvh:HMPREF9231_1161, gvg:HMPREF0421_20759, gvg:HMPREF0421_20750, gvg:HMPREF0421_20624, cst:CLOST_0588, gvh:HMPREF9231_1158, gvg:HMPREF0421_20809, ske:Sked_19860, gvg:HMPREF0421_20752, gvh:HMPREF9231_1283, gvg:HMPREF0421_20748, gvg:HMPREF0421_21148, gvg:HMPREF0421_20547, gvg:HMPREF0421_20749, psyt:DSAG12_03462, prag:EKN56_03970, gvg:HMPREF0421_21084